Transport in Saccharomyces cerevisiae S288C (part 2 of 28)
Subsystem of ecYeast7 (DD-DeCaF/model), a genome-scale metabolic model of Saccharomyces cerevisiae S288C. It holds 4824 reactions and 133 genes.
The model file names no subsystems; reactions are grouped by the subsystem or pathway that their identifiers have in BiGG, VMH, KEGG or MetaCyc, so a group may be only a fragment of its pathway.

reaction | equation | compartment | EC | gene rule | PMID
zymosteryl oleate transport, ER membrane-cell envelope | zymosteryl oleate [endoplasmic reticulum membrane] => zymosteryl oleate [cell envelope] | several | - | - | -
zymosteryl oleate transport, ER membrane-cell envelope (reversible) | zymosteryl oleate [cell envelope] => zymosteryl oleate [endoplasmic reticulum membrane] | several | - | - | -
r_0130_REVNo1 | 5.31124e-05 prot_P25628 [cytoplasm] + CoA [endoplasmic reticulum membrane] + zymosteryl oleate [endoplasmic reticulum membrane] => oleoyl-CoA [endoplasmic reticulum membrane] + zymosterol [endoplasmic reticulum membrane] | several | - | - | -
oleoyl-CoA transport, cytoplasm-ER membrane (reversible) | oleoyl-CoA [endoplasmic reticulum membrane] => oleoyl-CoA [cytoplasm] | several | - | - | -
fatty acyl-CoA transport via ABC system (C18:1) | ATP [cytoplasm] + H2O [cytoplasm] + oleoyl-CoA [cytoplasm] => ADP [cytoplasm] + H+ [cytoplasm] + oleoyl-CoA [peroxisome] + phosphate [cytoplasm] | several | - | PXA2 and PXA1 | -
r_2235No1 | 1.51791e-06 prot_P41903 [cytoplasm] + H2O [peroxisome] + oleoyl-CoA [peroxisome] => CoA [peroxisome] + H+ [peroxisome] + oleate [peroxisome] | several | - | - | -
octadecenoate (n-C18:1) transport, cytoplasm-peroxisome (reversible) | oleate [peroxisome] => oleate [cytoplasm] | several | - | - | -
octadecenoate (n-C18:1) transport, cytoplasm-peroxisome | oleate [cytoplasm] => oleate [peroxisome] | several | - | - | -
r_2208No1 | 0.00957854 prot_P39518 [extracellular] + ATP [peroxisome] + CoA [peroxisome] + oleate [peroxisome] => AMP [peroxisome] + diphosphate [peroxisome] + oleoyl-CoA [peroxisome] | several | - | - | -
r_2245No1 | 3.56125e-06 prot_P13711 [cytoplasm] + oleoyl-CoA [peroxisome] + oxygen [peroxisome] => hydrogen peroxide [peroxisome] + trans-2,cis-9-octadecadienoyl-CoA [peroxisome] | several | - | - | -
r_2263No1 | 2.33035e-08 prot_Q02207 [cytoplasm] + H2O [peroxisome] + trans-2,cis-9-octadecadienoyl-CoA [peroxisome] => (R)-3-hydroxy-cis-octadec-9-enoyl-CoA [peroxisome] | several | - | - | -
r_2280No1 | 2.33035e-08 prot_Q02207 [cytoplasm] + NAD [peroxisome] + (R)-3-hydroxy-cis-octadec-9-enoyl-CoA [peroxisome] => H+ [peroxisome] + NADH [peroxisome] + 3-oxo-cis-octadec-9-enoyl-CoA [peroxisome] | several | - | - | -
r_2292No1 | 5.31124e-05 prot_P27796 [cytoplasm] + CoA [peroxisome] + 3-oxo-cis-octadec-9-enoyl-CoA [peroxisome] => acetyl-CoA [peroxisome] + cis-hexadec-7-enoyl-CoA [peroxisome] | several | - | - | -
r_0301No1 | 2.48016e-05 prot_P08679 [cell envelope] + acetyl-CoA [peroxisome] + H2O [peroxisome] + oxaloacetate [peroxisome] => citrate [peroxisome] + CoA [peroxisome] + H+ [peroxisome] | several | - | - | -
citrate/isocitrate antiport (reversible) | citrate [peroxisome] + isocitrate [cytoplasm] => citrate [cytoplasm] + isocitrate [peroxisome] | several | - | - | -
citrate transport | citrate [cytoplasm] + phosphoenolpyruvate [mitochondrion] => citrate [mitochondrion] + phosphoenolpyruvate [cytoplasm] | several | - | CTP1 | -
citrate transport (reversible) | citrate [mitochondrion] + phosphoenolpyruvate [cytoplasm] => citrate [cytoplasm] + phosphoenolpyruvate [mitochondrion] | several | - | CTP1 | -
citrate transport | citrate [cytoplasm] + isocitrate [mitochondrion] => citrate [mitochondrion] + isocitrate [cytoplasm] | several | - | CTP1 | -
citrate transport (reversible) | citrate [mitochondrion] + isocitrate [cytoplasm] => citrate [cytoplasm] + isocitrate [mitochondrion] | several | - | CTP1 | -
citrate/isocitrate antiport | citrate [cytoplasm] + isocitrate [peroxisome] => citrate [peroxisome] + isocitrate [cytoplasm] | several | - | - | -
citrate transport (reversible) | citrate [cytoplasm] => citrate [extracellular] | several | - | - | -
citrate transport | citrate [extracellular] => citrate [cytoplasm] | several | - | - | -
citrate/malate antiport (reversible) | (S)-malate [peroxisome] + citrate [cytoplasm] => (S)-malate [cytoplasm] + citrate [peroxisome] | several | - | - | -
alpha-ketoglutarate/malate transporter (reversible) | (S)-malate [cytoplasm] + 2-oxoglutarate [extracellular] => (S)-malate [extracellular] + 2-oxoglutarate [cytoplasm] | several | - | - | -
alpha-ketoglutarate/malate transporter | (S)-malate [extracellular] + 2-oxoglutarate [cytoplasm] => (S)-malate [cytoplasm] + 2-oxoglutarate [extracellular] | several | - | - | -
L-malate transport (reversible) | (S)-malate [cytoplasm] => (S)-malate [extracellular] | several | - | - | -
L-malate transport | (S)-malate [extracellular] => (S)-malate [cytoplasm] | several | - | - | -
malate/oxaloacetate shuttle (reversible) | (S)-malate [cytoplasm] + oxaloacetate [peroxisome] => (S)-malate [peroxisome] + oxaloacetate [cytoplasm] | several | - | - | -
r_0715No1 | 2.01288e-06 prot_P32419 [cytoplasm] + (S)-malate [peroxisome] + NAD [peroxisome] => H+ [peroxisome] + NADH [peroxisome] + oxaloacetate [peroxisome] | several | - | - | -
r_0218_REVNo1 | 4.14594e-07 prot_P23542 [endoplasmic reticulum membrane] + L-glutamate [peroxisome] + oxaloacetate [peroxisome] => 2-oxoglutarate [peroxisome] + L-aspartate [peroxisome] | several | - | - | -
AKG transporter, peroxisome (reversible) | 2-oxoglutarate [peroxisome] => 2-oxoglutarate [cytoplasm] | several | - | - | -
2-oxoglutarate transport | 2-oxoglutarate [cytoplasm] => 2-oxoglutarate [nucleus] | several | - | - | -
2-oxoglutarate transport (reversible) | 2-oxoglutarate [nucleus] => 2-oxoglutarate [cytoplasm] | several | - | - | -
AKG transporter, peroxisome | 2-oxoglutarate [cytoplasm] => 2-oxoglutarate [peroxisome] | several | - | - | -
r_0218No1 | 5.24109e-07 prot_P23542 [endoplasmic reticulum membrane] + 2-oxoglutarate [peroxisome] + L-aspartate [peroxisome] => L-glutamate [peroxisome] + oxaloacetate [peroxisome] | several | - | - | -
r_1065No1 | 4.14594e-07 prot_P23542 [endoplasmic reticulum membrane] + 3-(4-hydroxyphenyl)pyruvate [peroxisome] + L-glutamate [peroxisome] => 2-oxoglutarate [peroxisome] + L-tyrosine [peroxisome] | several | - | - | -
r_0683No1 | 8.62664e-07 prot_P23542 [endoplasmic reticulum membrane] + 2-oxoglutarate [peroxisome] + erythro-4-hydroxy-L-glutamic acid [peroxisome] => 4-hydroxy-2-oxoglutarate [peroxisome] + L-glutamate [peroxisome] | several | - | - | -
tyrosine transport (reversible) | L-tyrosine [peroxisome] => L-tyrosine [cytoplasm] | several | - | - | -
L-tyrosine transport | H+ [vacuole] + L-tyrosine [cytoplasm] => H+ [cytoplasm] + L-tyrosine [vacuole] | several | - | VBA2 or AVT1 | -
L-tyrosine transport | L-tyrosine [vacuole] => L-tyrosine [cytoplasm] | several | - | ATG22 | -
tyrosine transport | L-tyrosine [cytoplasm] => L-tyrosine [mitochondrion] | several | - | - | -
r_1067No1 | 6.03865e-05 prot_P48527 [cytoplasm] + ATP [mitochondrion] + L-tyrosine [mitochondrion] + tRNA(Tyr), mitchondrial [mitochondrion] => AMP [mitochondrion] + diphosphate [mitochondrion] + Tyr-tRNA(Tyr) [mitochondrion] | several | - | - | -
tyrosine transport | L-tyrosine [cytoplasm] => L-tyrosine [peroxisome] | several | - | - | -
L-tyrosine transport (reversible) | L-tyrosine [cytoplasm] => L-tyrosine [vacuole] | several | - | ATG22 | -
L-tyrosine transport | H+ [vacuole] + L-tyrosine [vacuole] => H+ [cytoplasm] + L-tyrosine [cytoplasm] | several | - | AVT3 or AVT4 | -
L-tyrosine transport (reversible) | H+ [cytoplasm] + L-tyrosine [cytoplasm] => H+ [extracellular] + L-tyrosine [extracellular] | several | - | BAP2 or TAT1 or AGP1 or BAP3 or GAP1 or TAT2 | -
L-tyrosine transport | H+ [extracellular] + L-tyrosine [extracellular] => H+ [cytoplasm] + L-tyrosine [cytoplasm] | several | - | BAP2 or TAT1 or AGP1 or BAP3 or GAP1 or TAT2 | -
r_0715_REVNo1 | 2.28436e-09 prot_P32419 [cytoplasm] + H+ [peroxisome] + NADH [peroxisome] + oxaloacetate [peroxisome] => (S)-malate [peroxisome] + NAD [peroxisome] | several | - | - | -
2-oxoglutarate transport (reversible) | 2-oxoglutarate [cytoplasm] => 2-oxoglutarate [extracellular] | several | - | - | -
2-oxoglutarate transport | 2-oxoglutarate [extracellular] => 2-oxoglutarate [cytoplasm] | several | - | - | -
r_0216No1 | 5.24109e-07 prot_P23542 [endoplasmic reticulum membrane] + 2-oxoglutarate [cytoplasm] + L-aspartate [cytoplasm] => L-glutamate [cytoplasm] + oxaloacetate [cytoplasm] | several | - | - | -
L-glutamate transport | L-glutamate [cytoplasm] => L-glutamate [nucleus] | several | - | - | -
L-glutamate transport (reversible) | L-glutamate [nucleus] => L-glutamate [cytoplasm] | several | - | - | -
L-glutamate transport (reversible) | H+ [cytoplasm] + L-glutamate [cytoplasm] => H+ [extracellular] + L-glutamate [extracellular] | several | - | AGP1 or AGP3 or GAP1 or DIP5 | -
L-glutamate transport | H+ [extracellular] + L-glutamate [extracellular] => H+ [cytoplasm] + L-glutamate [cytoplasm] | several | - | AGP1 or AGP3 or GAP1 or DIP5 | -
r_0346No1 | 2.72598e-08 prot_Q12676 [lipid particle] + 7,8-dihydropteroate [cytoplasm] + ATP [cytoplasm] + L-glutamate [cytoplasm] => ADP [cytoplasm] + dihydrofolic acid [cytoplasm] + H+ [cytoplasm] + phosphate [cytoplasm] | several | - | - | -
dihydrofolate transport | dihydrofolic acid [cytoplasm] => dihydrofolic acid [mitochondrion] | several | - | - | -
dihydrofolate transport (reversible) | dihydrofolic acid [mitochondrion] => dihydrofolic acid [cytoplasm] | several | - | - | -
r_0345No1 | 1.27421e-06 prot_P07807 [cytoplasm] + dihydrofolic acid [mitochondrion] + H+ [mitochondrion] + NADPH [mitochondrion] => NADP(+) [mitochondrion] + THF [mitochondrion] | several | - | - | -
r_2131No1 | 9.92063e-06 prot_P21954 [cytoplasm] + isocitrate [mitochondrion] + NADP(+) [mitochondrion] => 2-oxoglutarate [mitochondrion] + CO2 [mitochondrion] + NADPH [mitochondrion] | several | - | - | -
r_0700No1 | 3.09329e-07 prot_P38891 [cytoplasm] + 2-oxoglutarate [mitochondrion] + L-leucine [mitochondrion] => 4-methyl-2-oxopentanoate [mitochondrion] + L-glutamate [mitochondrion] | several | - | - | -
r_0700_REVNo1 | 2.40085e-07 prot_P38891 [cytoplasm] + 4-methyl-2-oxopentanoate [mitochondrion] + L-glutamate [mitochondrion] => 2-oxoglutarate [mitochondrion] + L-leucine [mitochondrion] | several | - | - | -
r_0832No1 | 9.99201e-06 prot_P09624 [cytoplasm] + 9.99201e-06 prot_P19262 [cytoplasm] + 9.99201e-06 prot_P20967 [cytoplasm] + 2-oxoglutarate [mitochondrion] + H+ [mitochondrion] + lipoamide [mitochondrion] => CO2 [mitochondrion] + S(8)-succinyldihydrolipoamide [mitochondrion] | several | - | - | -
r_0831No1 | 9.99201e-06 prot_P09624 [cytoplasm] + 9.99201e-06 prot_P19262 [cytoplasm] + 9.99201e-06 prot_P20967 [cytoplasm] + CoA [mitochondrion] + S(8)-succinyldihydrolipoamide [mitochondrion] => dihydrolipoamide [mitochondrion] + succinyl-CoA [mitochondrion] | several | - | - | -
arm_r_0505 | dihydrolipoamide [mitochondrion] + NAD [mitochondrion] => pmet_r_0505 [cytoplasm] | several | - | - | -
r_0505No1 | pmet_r_0505 [cytoplasm] + 3.08985e-07 prot_P09624 [cytoplasm] + 3.08985e-07 prot_P39726 [cytoplasm] + 3.08985e-07 prot_P48015 [cytoplasm] + 3.08985e-07 prot_P49095 [cytoplasm] => H+ [mitochondrion] + lipoamide [mitochondrion] + NADH [mitochondrion] | several | - | - | -
r_0505No2 | pmet_r_0505 [cytoplasm] + 9.99201e-06 prot_P09624 [cytoplasm] + 9.99201e-06 prot_P19262 [cytoplasm] + 9.99201e-06 prot_P20967 [cytoplasm] => H+ [mitochondrion] + lipoamide [mitochondrion] + NADH [mitochondrion] | several | - | - | -
r_0081No1 | 0.000422155 prot_P09950 [lipid particle] + H+ [mitochondrion] + L-glycine [mitochondrion] + succinyl-CoA [mitochondrion] => 5-aminolevulinate [mitochondrion] + CO2 [mitochondrion] + CoA [mitochondrion] | several | - | - | -
5-aminolevulinate transport (reversible) | 5-aminolevulinate [mitochondrion] => 5-aminolevulinate [cytoplasm] | several | - | - | -
5-aminolevulinate transport | 5-aminolevulinate [cytoplasm] => 5-aminolevulinate [mitochondrion] | several | - | - | -
r_1022No1 | 1.38198e-06 prot_P0CX59 [cytoplasm] + 1.38198e-06 prot_P53312 [cytoplasm] + ADP [mitochondrion] + phosphate [mitochondrion] + succinyl-CoA [mitochondrion] => ATP [mitochondrion] + CoA [mitochondrion] + succinate [mitochondrion] | several | - | - | -
arm_r_1021 | succinate [mitochondrion] + ubiquinone-6 [mitochondrion] => pmet_r_1021 [cytoplasm] | several | - | - | -
r_1021No1 | pmet_r_1021 [cytoplasm] + 1.06838e-06 prot_P21801 [cytoplasm] + 1.06838e-06 prot_P33421 [cytoplasm] + 1.06838e-06 prot_P37298 [cytoplasm] + 1.06838e-06 prot_P47052 [cytoplasm] => fumarate [mitochondrion] + ubiquinol-6 [mitochondrion] | several | - | - | -
succinate-fumarate transport | fumarate [mitochondrion] + succinate [cytoplasm] => fumarate [cytoplasm] + succinate [mitochondrion] | several | - | SFC1 | -
r_0454_REVNo1 | 1.80375e-05 prot_P32614 [cytoplasm] + FAD [mitochondrion] + succinate [mitochondrion] => FADH2 [mitochondrion] + fumarate [mitochondrion] | several | - | - | -
r_0451No1 | 2.68384e-07 prot_P08417 [cytoplasm] + fumarate [mitochondrion] + H2O [mitochondrion] => (S)-malate [mitochondrion] | several | - | - | -
r_0718No1 | 2.07297e-06 prot_P36013 [cytoplasm] + (S)-malate [mitochondrion] + NAD [mitochondrion] => CO2 [mitochondrion] + NADH [mitochondrion] + pyruvate [mitochondrion] | several | - | - | -
r_0451_REVNo1 | 2.68384e-07 prot_P08417 [cytoplasm] + (S)-malate [mitochondrion] => fumarate [mitochondrion] + H2O [mitochondrion] | several | - | - | -
r_0454No1 | 1.80375e-05 prot_P32614 [cytoplasm] + FADH2 [mitochondrion] + fumarate [mitochondrion] => FAD [mitochondrion] + succinate [mitochondrion] | several | - | - | -
arm_r_1021_REV | fumarate [mitochondrion] + ubiquinol-6 [mitochondrion] => pmet_r_1021_REV [cytoplasm] | several | - | - | -
r_1021_REVNo1 | pmet_r_1021_REV [cytoplasm] + 3.48967e-06 prot_P21801 [cytoplasm] + 3.48967e-06 prot_P33421 [cytoplasm] + 3.48967e-06 prot_P37298 [cytoplasm] + 3.48967e-06 prot_P47052 [cytoplasm] => succinate [mitochondrion] + ubiquinone-6 [mitochondrion] | several | - | - | -
r_1021_REVNo2 | pmet_r_1021_REV [cytoplasm] + 3.48967e-06 prot_P21801 [cytoplasm] + 3.48967e-06 prot_P33421 [cytoplasm] + 3.48967e-06 prot_P37298 [cytoplasm] + 3.48967e-06 prot_Q00711 [cytoplasm] => succinate [mitochondrion] + ubiquinone-6 [mitochondrion] | several | - | - | -
r_1021No2 | pmet_r_1021 [cytoplasm] + 1.06838e-06 prot_P21801 [cytoplasm] + 1.06838e-06 prot_P33421 [cytoplasm] + 1.06838e-06 prot_P37298 [cytoplasm] + 1.06838e-06 prot_Q00711 [cytoplasm] => fumarate [mitochondrion] + ubiquinol-6 [mitochondrion] | several | - | - | -
r_1088No1 | 2.24739e-07 prot_P38891 [cytoplasm] + 2-oxoglutarate [mitochondrion] + L-valine [mitochondrion] => 3-methyl-2-oxobutanoate [mitochondrion] + L-glutamate [mitochondrion] | several | - | - | -
r_0063No1 | 0.000354761 prot_P38122 [lipid particle] + 3-methyl-2-oxobutanoate [mitochondrion] + 5,10-methylenetetrahydrofolate [mitochondrion] + H2O [mitochondrion] => 2-dehydropantoate [mitochondrion] + THF [mitochondrion] | several | - | - | -
2-dehydropantoate transport (reversible) | 2-dehydropantoate [mitochondrion] => 2-dehydropantoate [cytoplasm] | several | - | - | -
2-dehydropantoate transport | 2-dehydropantoate [cytoplasm] => 2-dehydropantoate [mitochondrion] | several | - | - | -
r_0503No1 | 4.34028e-07 prot_P37292 [cytoplasm] + L-serine [mitochondrion] + THF [mitochondrion] => 5,10-methylenetetrahydrofolate [mitochondrion] + H2O [mitochondrion] + L-glycine [mitochondrion] | several | - | - | -
r_0503_REVNo1 | 4.34028e-07 prot_P37292 [cytoplasm] + 5,10-methylenetetrahydrofolate [mitochondrion] + H2O [mitochondrion] + L-glycine [mitochondrion] => L-serine [mitochondrion] + THF [mitochondrion] | several | - | - | -
serine transport (reversible) | L-serine [mitochondrion] => L-serine [cytoplasm] | several | - | - | -
L-serine transport | L-serine [cytoplasm] => L-serine [endoplasmic reticulum] | several | - | - | -
L-serine transport (reversible) | L-serine [endoplasmic reticulum] => L-serine [cytoplasm] | several | - | - | -
serine transport | L-serine [cytoplasm] => L-serine [mitochondrion] | several | - | - | -
L-serine transport, cytoplasm-ER membrane | L-serine [cytoplasm] => L-serine [endoplasmic reticulum membrane] | several | - | - | -
L-serine transport, cytoplasm-ER membrane (reversible) | L-serine [endoplasmic reticulum membrane] => L-serine [cytoplasm] | several | - | - | -
L-serine transport (reversible) | H+ [cytoplasm] + L-serine [cytoplasm] => H+ [extracellular] + L-serine [extracellular] | several | - | AGP1 or GNP1 or AGP3 or GAP1 or DIP5 | -
L-serine transport | H+ [extracellular] + L-serine [extracellular] => H+ [cytoplasm] + L-serine [cytoplasm] | several | - | AGP1 or GNP1 or AGP3 or GAP1 or DIP5 | -
r_2446No1 | 5.21159e-05 prot_P08456 [cytoplasm] + CDP-diacylglycerol (1-16:0, 2-16:1) [endoplasmic reticulum membrane] + L-serine [endoplasmic reticulum membrane] => H+ [endoplasmic reticulum membrane] + CMP [endoplasmic reticulum membrane] + phosphatidyl-L-serine (1-16:0, 2-16:1) [endoplasmic reticulum membrane] | several | - | - | -
phosphatidyl-L-serine (1-16:0, 2-16:1) transport, ER membrane-mitochondrial membrane | phosphatidyl-L-serine (1-16:0, 2-16:1) [endoplasmic reticulum membrane] => phosphatidyl-L-serine (1-16:0, 2-16:1) [mitochondrial membrane] | several | - | - | -
phosphatidyl-L-serine (1-16:0, 2-16:1) transport, ER membrane-mitochondrial membrane (reversible) | phosphatidyl-L-serine (1-16:0, 2-16:1) [mitochondrial membrane] => phosphatidyl-L-serine (1-16:0, 2-16:1) [endoplasmic reticulum membrane] | several | - | - | -
phosphatidyl-L-serine (1-16:0, 2-16:1) transport, ER membrane-Golgi membrane | phosphatidyl-L-serine (1-16:0, 2-16:1) [endoplasmic reticulum membrane] => phosphatidyl-L-serine (1-16:0, 2-16:1) [golgi membrane] | several | - | - | -
phosphatidyl-L-serine (1-16:0, 2-16:1) transport, ER membrane-Golgi membrane (reversible) | phosphatidyl-L-serine (1-16:0, 2-16:1) [golgi membrane] => phosphatidyl-L-serine (1-16:0, 2-16:1) [endoplasmic reticulum membrane] | several | - | - | -
phosphatidyl-L-serine (1-16:0, 2-16:1) transport, ER membrane-vacuolar membrane | phosphatidyl-L-serine (1-16:0, 2-16:1) [endoplasmic reticulum membrane] => phosphatidyl-L-serine (1-16:0, 2-16:1) [vacuolar membrane] | several | - | - | -
phosphatidyl-L-serine (1-16:0, 2-16:1) transport, ER membrane-vacuolar membrane (reversible) | phosphatidyl-L-serine (1-16:0, 2-16:1) [vacuolar membrane] => phosphatidyl-L-serine (1-16:0, 2-16:1) [endoplasmic reticulum membrane] | several | - | - | -
phosphatidyl-L-serine (1-16:0, 2-16:1) transport, ER membrane-cell envelope | phosphatidyl-L-serine (1-16:0, 2-16:1) [endoplasmic reticulum membrane] => phosphatidyl-L-serine (1-16:0, 2-16:1) [cell envelope] | several | - | - | -
phosphatidyl-L-serine (1-16:0, 2-16:1) transport, ER membrane-cell envelope (reversible) | phosphatidyl-L-serine (1-16:0, 2-16:1) [cell envelope] => phosphatidyl-L-serine (1-16:0, 2-16:1) [endoplasmic reticulum membrane] | several | - | - | -
arm_r_3058 | H2O [cell envelope] + phosphatidyl-L-serine (1-16:0, 2-16:1) [cell envelope] => pmet_r_3058 [cytoplasm] | several | - | - | -
r_3058No1 | pmet_r_3058 [cytoplasm] + 0.000155792 prot_Q03674 [cytoplasm] => H+ [cell envelope] + palmitoleate [cell envelope] + 1-acylglycerophosphoserine (16:0) [cell envelope] | several | - | - | -
palmitoleate transport, cell envelope-cytoplasm | palmitoleate [cell envelope] => palmitoleate [cytoplasm] | several | - | - | -
fatty acid transport | palmitoleate [cytoplasm] => palmitoleate [peroxisome] | several | - | - | -
fatty acid transport (reversible) | palmitoleate [peroxisome] => palmitoleate [cytoplasm] | several | - | - | -
palmitoleate transport, cytoplasm-ER membrane | palmitoleate [cytoplasm] => palmitoleate [endoplasmic reticulum membrane] | several | - | - | -
palmitoleate transport, cytoplasm-ER membrane (reversible) | palmitoleate [endoplasmic reticulum membrane] => palmitoleate [cytoplasm] | several | - | - | -
hexadecenoate (n-C16:1) transport, cytoplasm-lipid particle | palmitoleate [cytoplasm] => palmitoleate [lipid particle] | several | - | - | -
hexadecenoate (n-C16:1) transport, cytoplasm-lipid particle (reversible) | palmitoleate [lipid particle] => palmitoleate [cytoplasm] | several | - | - | -
hexadecenoate (n-C16:1) transport (reversible) | palmitoleate [cytoplasm] => palmitoleate [extracellular] | several | - | - | -
hexadecenoate (n-C16:1) transport | palmitoleate [extracellular] => palmitoleate [cytoplasm] | several | - | - | -
palmitoleate transport, cell envelope-cytoplasm (reversible) | palmitoleate [cytoplasm] => palmitoleate [cell envelope] | several | - | - | -
arm_r_2203 | CoA [lipid particle] + ATP [lipid particle] + palmitoleate [lipid particle] => pmet_r_2203 [cytoplasm] | several | - | - | -
r_2203No1 | pmet_r_2203 [cytoplasm] + 0.00957854 prot_P47912 [cytoplasm] => diphosphate [lipid particle] + AMP [lipid particle] + palmitoleoyl-CoA [lipid particle] | several | - | - | -
palmitoleoyl-CoA transport, cytoplasm-lipid particle (reversible) | palmitoleoyl-CoA [lipid particle] => palmitoleoyl-CoA [cytoplasm] | several | - | - | -
fatty acyl-CoA transport via ABC system (C16:1) | ATP [cytoplasm] + H2O [cytoplasm] + palmitoleoyl-CoA [cytoplasm] => ADP [cytoplasm] + H+ [cytoplasm] + phosphate [cytoplasm] + palmitoleoyl-CoA [peroxisome] | several | - | PXA2 and PXA1 | -
r_2234No1 | 2.62055e-06 prot_P41903 [cytoplasm] + H2O [peroxisome] + palmitoleoyl-CoA [peroxisome] => CoA [peroxisome] + H+ [peroxisome] + palmitoleate [peroxisome] | several | - | - | -
r_2206No1 | 0.00957854 prot_P39518 [extracellular] + ATP [peroxisome] + CoA [peroxisome] + palmitoleate [peroxisome] => AMP [peroxisome] + diphosphate [peroxisome] + palmitoleoyl-CoA [peroxisome] | several | - | - | -
r_2242No1 | 3.56125e-06 prot_P13711 [cytoplasm] + oxygen [peroxisome] + palmitoleoyl-CoA [peroxisome] => hydrogen peroxide [peroxisome] + trans-2,cis-9-hexadecadienoyl-CoA [peroxisome] | several | - | - | -
r_2260No1 | 2.33035e-08 prot_Q02207 [cytoplasm] + H2O [peroxisome] + trans-2,cis-9-hexadecadienoyl-CoA [peroxisome] => (R)-3-hydroxy-cis-hexadec-9-enoyl-CoA [peroxisome] | several | - | - | -
r_2277No1 | 2.33035e-08 prot_Q02207 [cytoplasm] + NAD [peroxisome] + (R)-3-hydroxy-cis-hexadec-9-enoyl-CoA [peroxisome] => H+ [peroxisome] + NADH [peroxisome] + 3-oxo-cis-hexadec-9-enoyl-CoA [peroxisome] | several | - | - | -
r_2289No1 | 5.31124e-05 prot_P27796 [cytoplasm] + CoA [peroxisome] + 3-oxo-cis-hexadec-9-enoyl-CoA [peroxisome] => acetyl-CoA [peroxisome] + cis-tetradec-7-enoyl-CoA [peroxisome] | several | - | - | -
r_0717No1 | 1.44676e-05 prot_P30952 [cytoplasm] + acetyl-CoA [peroxisome] + glyoxylate [peroxisome] + H2O [peroxisome] => (S)-malate [peroxisome] + CoA [peroxisome] + H+ [peroxisome] | several | - | - | -
r_2243No1 | 3.56125e-06 prot_P13711 [cytoplasm] + oxygen [peroxisome] + cis-tetradec-7-enoyl-CoA [peroxisome] => hydrogen peroxide [peroxisome] + trans-2,cis-7-tetradecadienoyl-CoA [peroxisome] | several | - | - | -
r_2261No1 | 2.33035e-08 prot_Q02207 [cytoplasm] + H2O [peroxisome] + trans-2,cis-7-tetradecadienoyl-CoA [peroxisome] => (R)-3-hydroxy-cis-tetradec-7-enoyl-CoA [peroxisome] | several | - | - | -
r_2278No1 | 2.33035e-08 prot_Q02207 [cytoplasm] + NAD [peroxisome] + (R)-3-hydroxy-cis-tetradec-7-enoyl-CoA [peroxisome] => H+ [peroxisome] + NADH [peroxisome] + 3-oxo-cis-tetradec-7-enoyl-CoA [peroxisome] | several | - | - | -
r_2290No1 | 5.31124e-05 prot_P27796 [cytoplasm] + CoA [peroxisome] + 3-oxo-cis-tetradec-7-enoyl-CoA [peroxisome] => acetyl-CoA [peroxisome] + cis-dodec-5-enoyl-CoA [peroxisome] | several | - | - | -
r_2244No1 | 3.56125e-06 prot_P13711 [cytoplasm] + oxygen [peroxisome] + cis-dodec-5-enoyl-CoA [peroxisome] => hydrogen peroxide [peroxisome] + trans-2,cis-5-dodecadienoyl-CoA [peroxisome] | several | - | - | -
r_2262No1 | 2.33035e-08 prot_Q02207 [cytoplasm] + H2O [peroxisome] + trans-2,cis-5-dodecadienoyl-CoA [peroxisome] => (R)-3-hydroxy-cis-dodec-5-enoyl-CoA [peroxisome] | several | - | - | -
r_2279No1 | 2.33035e-08 prot_Q02207 [cytoplasm] + NAD [peroxisome] + (R)-3-hydroxy-cis-dodec-5-enoyl-CoA [peroxisome] => H+ [peroxisome] + NADH [peroxisome] + 3-oxo-cis-dodec-5-enoyl-CoA [peroxisome] | several | - | - | -
r_2291No1 | 5.31124e-05 prot_P27796 [cytoplasm] + CoA [peroxisome] + 3-oxo-cis-dodec-5-enoyl-CoA [peroxisome] => acetyl-CoA [peroxisome] + cis-dec-3-enoyl-CoA [peroxisome] | several | - | - | -
r_2295No1 | 4.2735e-05 prot_Q05871 [cytoplasm] + cis-dec-3-enoyl-CoA [peroxisome] => trans-dec-2-enoyl-CoA [peroxisome] | several | - | - | -
r_2248No1 | 2.33035e-08 prot_Q02207 [cytoplasm] + H2O [peroxisome] + trans-dec-2-enoyl-CoA [peroxisome] => (R)-3-hydroxydecanoyl-CoA [peroxisome] | several | - | - | -
r_2266No1 | 2.33035e-08 prot_Q02207 [cytoplasm] + (R)-3-hydroxydecanoyl-CoA [peroxisome] + NAD [peroxisome] => 3-oxodecanoyl-CoA [peroxisome] + H+ [peroxisome] + NADH [peroxisome] | several | - | - | -
r_0106No1 | 5.31124e-05 prot_P27796 [cytoplasm] + 3-oxodecanoyl-CoA [peroxisome] + CoA [peroxisome] => acetyl-CoA [peroxisome] + octanoyl-CoA [peroxisome] | several | - | - | -
r_0850No1 | 1.74703e-06 prot_P41903 [cytoplasm] + H2O [peroxisome] + octanoyl-CoA [peroxisome] => CoA [peroxisome] + H+ [peroxisome] + octanoate [peroxisome] | several | - | - | -
fatty acid transport (reversible) | octanoate [peroxisome] => octanoate [cytoplasm] | several | - | - | -
fatty acid transport | octanoate [cytoplasm] => octanoate [peroxisome] | several | - | - | -
r_0410No1 | 0.00957854 prot_P39518 [extracellular] + ATP [peroxisome] + CoA [peroxisome] + octanoate [peroxisome] => AMP [peroxisome] + diphosphate [peroxisome] + octanoyl-CoA [peroxisome] | several | - | - | -
r_2238No1 | 8.00512e-05 prot_P13711 [cytoplasm] + octanoyl-CoA [peroxisome] + oxygen [peroxisome] => hydrogen peroxide [peroxisome] + trans-oct-2-enoyl-CoA [peroxisome] | several | - | - | -
r_2256No1 | 2.33035e-08 prot_Q02207 [cytoplasm] + H2O [peroxisome] + trans-oct-2-enoyl-CoA [peroxisome] => (R)-3-hydroxyoctanoyl-CoA [peroxisome] | several | - | - | -
r_2273No1 | 2.33035e-08 prot_Q02207 [cytoplasm] + NAD [peroxisome] + (R)-3-hydroxyoctanoyl-CoA [peroxisome] => H+ [peroxisome] + NADH [peroxisome] + 3-oxooctanoyl-CoA [peroxisome] | several | - | - | -
r_2285No1 | 5.31124e-05 prot_P27796 [cytoplasm] + CoA [peroxisome] + 3-oxooctanoyl-CoA [peroxisome] => acetyl-CoA [peroxisome] + hexanoyl-CoA [peroxisome] | several | - | - | -
r_2233No1 | 0.0231481 prot_P41903 [cytoplasm] + H2O [peroxisome] + hexanoyl-CoA [peroxisome] => CoA [peroxisome] + H+ [peroxisome] + hexanoate [peroxisome] | several | - | - | -
hexanoate (n-C6:0) transport, cytoplasm-peroxisome (reversible) | hexanoate [peroxisome] => hexanoate [cytoplasm] | several | - | - | -
hexanoate (n-C6:0) transport, cytoplasm-peroxisome | hexanoate [cytoplasm] => hexanoate [peroxisome] | several | - | - | -
hexanoate (n-C6:0) transport (reversible) | hexanoate [cytoplasm] => hexanoate [extracellular] | several | - | - | -
hexanoate (n-C6:0) transport | hexanoate [extracellular] => hexanoate [cytoplasm] | several | - | - | -
r_2237No1 | 3.23373e-05 prot_P13711 [cytoplasm] + oxygen [peroxisome] + hexanoyl-CoA [peroxisome] => hydrogen peroxide [peroxisome] + trans-hex-2-enoyl-CoA [peroxisome] | several | - | - | -
r_2255No1 | 2.33035e-08 prot_Q02207 [cytoplasm] + H2O [peroxisome] + trans-hex-2-enoyl-CoA [peroxisome] => (R)-3-hydroxyhexanoyl-CoA [peroxisome] | several | - | - | -
r_2272No1 | 2.33035e-08 prot_Q02207 [cytoplasm] + NAD [peroxisome] + (R)-3-hydroxyhexanoyl-CoA [peroxisome] => H+ [peroxisome] + NADH [peroxisome] + 3-oxohexanoyl-CoA [peroxisome] | several | - | - | -
r_2284No1 | 5.31124e-05 prot_P27796 [cytoplasm] + CoA [peroxisome] + 3-oxohexanoyl-CoA [peroxisome] => acetyl-CoA [peroxisome] + butanoyl-CoA [peroxisome] | several | - | - | -
r_2232No1 | 1.51791e-06 prot_P41903 [cytoplasm] + H2O [peroxisome] + butanoyl-CoA [peroxisome] => CoA [peroxisome] + H+ [peroxisome] + butyrate [peroxisome] | several | - | - | -
butyrate (n-C4:0) transport, cytoplasm-peroxisome (reversible) | butyrate [peroxisome] => butyrate [cytoplasm] | several | - | - | -
butyrate (n-C4:0) transport, cytoplasm-peroxisome | butyrate [cytoplasm] => butyrate [peroxisome] | several | - | - | -
butyrate (n-C4:0) transport (reversible) | butyrate [cytoplasm] => butyrate [extracellular] | several | - | - | -
butyrate (n-C4:0) transport | butyrate [extracellular] => butyrate [cytoplasm] | several | - | - | -
r_2236No1 | 3.56125e-06 prot_P13711 [cytoplasm] + oxygen [peroxisome] + butanoyl-CoA [peroxisome] => hydrogen peroxide [peroxisome] + trans-but-2-enoyl-CoA [peroxisome] | several | - | - | -
r_2254No1 | 2.33035e-08 prot_Q02207 [cytoplasm] + H2O [peroxisome] + trans-but-2-enoyl-CoA [peroxisome] => (R)-3-hydroxybutanoyl-CoA [peroxisome] | several | - | - | -
r_2271No1 | 2.33035e-08 prot_Q02207 [cytoplasm] + NAD [peroxisome] + (R)-3-hydroxybutanoyl-CoA [peroxisome] => H+ [peroxisome] + NADH [peroxisome] + acetoacetyl-CoA [peroxisome] | several | - | - | -
r_2283No1 | 2.77778e-07 prot_P27796 [cytoplasm] + CoA [peroxisome] + acetoacetyl-CoA [peroxisome] => 2 acetyl-CoA [peroxisome] | several | - | - | -
r_0410_REVNo1 | 0.000231481 prot_P39518 [extracellular] + AMP [peroxisome] + diphosphate [peroxisome] + octanoyl-CoA [peroxisome] => ATP [peroxisome] + CoA [peroxisome] + octanoate [peroxisome] | several | - | - | -
octanoate (n-C8:0) transport (reversible) | octanoate [cytoplasm] => octanoate [extracellular] | several | - | - | -
octanoate (n-C8:0) transport | octanoate [extracellular] => octanoate [cytoplasm] | several | - | - | -
r_2296No1 | 4.2735e-05 prot_Q05871 [cytoplasm] + trans-2,cis-5-dodecadienoyl-CoA [peroxisome] => trans-3,cis-5-dodecadienoyl-CoA [peroxisome] | several | - | - | -
r_2301No1 | 4.2735e-05 prot_Q08558 [cytoplasm] + trans-3,cis-5-dodecadienoyl-CoA [peroxisome] => trans-2,trans-4-dodecadienoyl-CoA [peroxisome] | several | - | - | -
r_2303No1 | 2.92398e-05 prot_P32573 [cytoplasm] + H+ [peroxisome] + NADPH [peroxisome] + trans-2,trans-4-dodecadienoyl-CoA [peroxisome] => NADP(+) [peroxisome] + trans-dodec-3-enoyl-CoA [peroxisome] | several | - | - | -
r_0661No1 | 1.08932e-06 prot_P53982 [cytoplasm] + isocitrate [peroxisome] + NADP(+) [peroxisome] => 2-oxoglutarate [peroxisome] + CO2 [peroxisome] + NADPH [peroxisome] | several | - | - | -
r_2297No1 | 4.2735e-05 prot_Q05871 [cytoplasm] + trans-dodec-3-enoyl-CoA [peroxisome] => trans-dodec-2-enoyl-CoA [peroxisome] | several | - | - | -
r_2249No1 | 2.33035e-08 prot_Q02207 [cytoplasm] + H2O [peroxisome] + trans-dodec-2-enoyl-CoA [peroxisome] => (R)-3-hydroxylauroyl-CoA [peroxisome] | several | - | - | -
r_2267No1 | 2.33035e-08 prot_Q02207 [cytoplasm] + (R)-3-hydroxylauroyl-CoA [peroxisome] + NAD [peroxisome] => 3-oxolauroyl-CoA [peroxisome] + H+ [peroxisome] + NADH [peroxisome] | several | - | - | -
r_0107No1 | 5.31124e-05 prot_P27796 [cytoplasm] + 3-oxolauroyl-CoA [peroxisome] + CoA [peroxisome] => acetyl-CoA [peroxisome] + decanoyl-CoA [peroxisome] | several | - | - | -
r_0120No1 | 0.000181554 prot_P13711 [cytoplasm] + decanoyl-CoA [peroxisome] + oxygen [peroxisome] => hydrogen peroxide [peroxisome] + trans-dec-2-enoyl-CoA [peroxisome] | several | - | - | -
r_0844No1 | 2.04248e-06 prot_P41903 [cytoplasm] + decanoyl-CoA [peroxisome] + H2O [peroxisome] => CoA [peroxisome] + decanoate [peroxisome] + H+ [peroxisome] | several | - | - | -
fatty acid transport (reversible) | decanoate [peroxisome] => decanoate [cytoplasm] | several | - | - | -
fatty acid transport | decanoate [cytoplasm] => decanoate [peroxisome] | several | - | - | -
r_0399No1 | 0.00957854 prot_P39518 [extracellular] + ATP [peroxisome] + CoA [peroxisome] + decanoate [peroxisome] => AMP [peroxisome] + decanoyl-CoA [peroxisome] + diphosphate [peroxisome] | several | - | - | -
r_0399_REVNo1 | 0.000231481 prot_P39518 [extracellular] + AMP [peroxisome] + decanoyl-CoA [peroxisome] + diphosphate [peroxisome] => ATP [peroxisome] + CoA [peroxisome] + decanoate [peroxisome] | several | - | - | -
decanoate (n-C10:0) transport (reversible) | decanoate [cytoplasm] => decanoate [extracellular] | several | - | - | -
decanoate (n-C10:0) transport | decanoate [extracellular] => decanoate [cytoplasm] | several | - | - | -
r_2206_REVNo1 | 0.000231481 prot_P39518 [extracellular] + AMP [peroxisome] + diphosphate [peroxisome] + palmitoleoyl-CoA [peroxisome] => ATP [peroxisome] + CoA [peroxisome] + palmitoleate [peroxisome] | several | - | - | -
palmitoleoyl-CoA transport, cytoplasm-ER membrane | palmitoleoyl-CoA [cytoplasm] => palmitoleoyl-CoA [endoplasmic reticulum membrane] | several | - | - | -
palmitoleoyl-CoA transport, cytoplasm-ER membrane (reversible) | palmitoleoyl-CoA [endoplasmic reticulum membrane] => palmitoleoyl-CoA [cytoplasm] | several | - | - | -
palmitoleoyl-CoA transport, cytoplasm-lipid particle | palmitoleoyl-CoA [cytoplasm] => palmitoleoyl-CoA [lipid particle] | several | - | - | -
r_2317No1 | 2.01288e-05 prot_P36148 [cytoplasm] + glycerol 3-phosphate [lipid particle] + palmitoleoyl-CoA [lipid particle] => CoA [lipid particle] + 1-acyl-sn-glycerol 3-phosphate (16:1) [lipid particle] | several | - | - | -
arm_r_2341 | oleoyl-CoA [lipid particle] + 1-acyl-sn-glycerol 3-phosphate (16:1) [lipid particle] => pmet_r_2341 [cytoplasm] | several | - | - | -
r_2341No1 | pmet_r_2341 [cytoplasm] + 2.01288e-05 prot_P33333 [cytoplasm] => CoA [lipid particle] + phosphatidate (1-16:1, 2-18:1) [lipid particle] | several | - | - | -
phosphatidate (1-16:1, 2-18:1) transport, lipid particle-ER membrane | phosphatidate (1-16:1, 2-18:1) [lipid particle] => phosphatidate (1-16:1, 2-18:1) [endoplasmic reticulum membrane] | several | - | - | -
phosphatidate (1-16:1, 2-18:1) transport, ER membrane-mitochondrial membrane | phosphatidate (1-16:1, 2-18:1) [endoplasmic reticulum membrane] => phosphatidate (1-16:1, 2-18:1) [mitochondrial membrane] | several | - | - | -
phosphatidate (1-16:1, 2-18:1) transport, ER membrane-mitochondrial membrane (reversible) | phosphatidate (1-16:1, 2-18:1) [mitochondrial membrane] => phosphatidate (1-16:1, 2-18:1) [endoplasmic reticulum membrane] | several | - | - | -
phosphatidate (1-16:1, 2-18:1) transport, ER membrane-Golgi membrane | phosphatidate (1-16:1, 2-18:1) [endoplasmic reticulum membrane] => phosphatidate (1-16:1, 2-18:1) [golgi membrane] | several | - | - | -
phosphatidate (1-16:1, 2-18:1) transport, ER membrane-Golgi membrane (reversible) | phosphatidate (1-16:1, 2-18:1) [golgi membrane] => phosphatidate (1-16:1, 2-18:1) [endoplasmic reticulum membrane] | several | - | - | -
phosphatidate (1-16:1, 2-18:1) transport, ER membrane-vacuolar membrane | phosphatidate (1-16:1, 2-18:1) [endoplasmic reticulum membrane] => phosphatidate (1-16:1, 2-18:1) [vacuolar membrane] | several | - | - | -
phosphatidate (1-16:1, 2-18:1) transport, ER membrane-vacuolar membrane (reversible) | phosphatidate (1-16:1, 2-18:1) [vacuolar membrane] => phosphatidate (1-16:1, 2-18:1) [endoplasmic reticulum membrane] | several | - | - | -
phosphatidate (1-16:1, 2-18:1) transport, lipid particle-ER membrane (reversible) | phosphatidate (1-16:1, 2-18:1) [endoplasmic reticulum membrane] => phosphatidate (1-16:1, 2-18:1) [lipid particle] | several | - | - | -
phosphatidate (1-16:1, 2-18:1) transport, cell envelope-ER membrane (reversible) | phosphatidate (1-16:1, 2-18:1) [endoplasmic reticulum membrane] => phosphatidate (1-16:1, 2-18:1) [cell envelope] | several | - | - | -
phosphatidate (1-16:1, 2-18:1) transport, cell envelope-ER membrane | phosphatidate (1-16:1, 2-18:1) [cell envelope] => phosphatidate (1-16:1, 2-18:1) [endoplasmic reticulum membrane] | several | - | - | -
r_2347No1 | 3.33467e-07 prot_P32567 [cytoplasm] + H2O [endoplasmic reticulum membrane] + phosphatidate (1-16:1, 2-18:1) [endoplasmic reticulum membrane] => phosphate [endoplasmic reticulum membrane] + diglyceride (1-16:1, 2-18:1) [endoplasmic reticulum membrane] | several | - | - | -
diglyceride (1-16:1, 2-18:1) transport, ER membrane-Golgi membrane | diglyceride (1-16:1, 2-18:1) [endoplasmic reticulum membrane] => diglyceride (1-16:1, 2-18:1) [golgi membrane] | several | - | - | -
diglyceride (1-16:1, 2-18:1) transport, ER membrane-Golgi membrane (reversible) | diglyceride (1-16:1, 2-18:1) [golgi membrane] => diglyceride (1-16:1, 2-18:1) [endoplasmic reticulum membrane] | several | - | - | -
diglyceride (1-16:1, 2-18:1) transport, cytoplasm-ER membrane (reversible) | diglyceride (1-16:1, 2-18:1) [endoplasmic reticulum membrane] => diglyceride (1-16:1, 2-18:1) [cytoplasm] | several | - | - | -
diglyceride (1-16:1, 2-18:1) transport, cytoplasm-ER membrane | diglyceride (1-16:1, 2-18:1) [cytoplasm] => diglyceride (1-16:1, 2-18:1) [endoplasmic reticulum membrane] | several | - | - | -
arm_r_2371 | palmitoyl-CoA [endoplasmic reticulum membrane] + diglyceride (1-16:1, 2-18:1) [endoplasmic reticulum membrane] => pmet_r_2371 [cytoplasm] | several | - | - | -
r_2371No1 | pmet_r_2371 [cytoplasm] + 0.000241546 prot_P25628 [cytoplasm] => CoA [endoplasmic reticulum membrane] + triglyceride (1-16:1, 2-18:1, 3-16:0) [endoplasmic reticulum membrane] | several | - | - | -
TAG (1-16:1, 2-18:1, 3-16:0) transport, ER membrane-lipid particle | triglyceride (1-16:1, 2-18:1, 3-16:0) [endoplasmic reticulum membrane] => triglyceride (1-16:1, 2-18:1, 3-16:0) [lipid particle] | several | - | - | -
TAG (1-16:1, 2-18:1, 3-16:0) transport, ER membrane-lipid particle (reversible) | triglyceride (1-16:1, 2-18:1, 3-16:0) [lipid particle] => triglyceride (1-16:1, 2-18:1, 3-16:0) [endoplasmic reticulum membrane] | several | - | - | -
arm_r_3284 | triglyceride (1-16:1, 2-18:1, 3-16:0) [lipid particle] + H2O [lipid particle] => pmet_r_3284 [cytoplasm] | several | - | - | -
r_3284No1 | pmet_r_3284 [cytoplasm] + 5.17277e-08 prot_P38139 [cytoplasm] => H+ [lipid particle] + palmitate [lipid particle] + diglyceride (1-16:1, 2-18:1) [lipid particle] | several | - | - | -
hexadecanoate (n-C16:0) transport, cytoplasm-lipid particle (reversible) | palmitate [lipid particle] => palmitate [cytoplasm] | several | - | - | -